One subsystem of filtered-Reactions.tbl (DriesClose/Validation-PaRMMoSaHN), a genome-scale metabolic model of an organism or community that the file does not name: 7 reactions and 1 gene.

reaction | equation | compartment | EC | gene rule | PMID
pyruvate:NAD+ 2-oxidoreductase (CoA-acetylating) | Pyruvate + NAD + CoA → CO2 + NADH + Acetyl-CoA | cytosol | 1.8.1.4, 1.6.4.3 | OCPOBL_27255 | -
glycine synthase | NAD + Glycine + Tetrahydrofolate → CO2 + NH3 + NADH + 5-10-Methylenetetrahydrofolate | cytosol | 1.8.1.4, 1.6.4.3 | OCPOBL_27255 | -
Dihydrolipoamide:NAD+ oxidoreductase | NAD + Dihydrolipoamide ⇌ H+ + NADH + Lipoamide | cytosol | 1.8.1.4, 1.6.4.3 | OCPOBL_27255 | -
2-oxoadipate dehydrogenase complex | H+ + NAD + CoA + 2-Oxoadipate → CO2 + NADH + Glutaryl-CoA | cytosol | 1.8.1.4, 1.6.4.3 | OCPOBL_27255 | -
dihydrolipoylprotein:NAD+ oxidoreductase | NAD + Dihydrolipolprotein ⇌ H+ + NADH + Lipoylprotein | cytosol | 1.8.1.4, 1.6.4.3 | OCPOBL_27255 | -
2-Oxoglutarate dehydrogenase complex | NAD + 2-Oxoglutarate + CoA → CO2 + NADH + Succinyl-CoA | cytosol | 1.8.1.4, 1.6.4.3 | OCPOBL_27255 | -
enzyme N6-(dihydrolipoyl)lysine:NAD+ oxidoreductase | NAD + Dihydrolipoamide-E ⇌ H+ + NADH + Enzyme N6-(lipoyl)lysine | cytosol | 1.8.1.4, 1.6.4.3 | OCPOBL_27255 | -

Subsystem: 2-oxoglutarate decarboxylation to succinyl-CoA